One subsystem of Leaf33 (apachecolab/GEM-Generation-Pipeline), a genome-scale metabolic model of an organism or community that the file does not name: 240 reactions.

Boundary reactions, extracellular space, both ways: (R)-Propane-1,2-diol; 2-3-dihydroxybenzoylserine trimer; 2-Dehydro-D-gluconate; N 2 methyl 3 5 dinitrophenyl 4 methyl 3 5 dinitroaniline; 2-Phosphoglycolate; N N bis 3 5 dinitrotolyl amine; 3 Hydroxy 4 acetylthiobutanoic acid; 3-Methylbutanoic acid; 4-Amino-5-hydroxymethyl-2-methylpyrimidine; 4-Hydroxybenzaldehyde; 4-Hydroxybenzoate; 4 Oxopentanoate; 5'-deoxyribose; 5-Methylcytosine; 5-Methylthio-5-deoxy-D-ribulose 1-phosphate; 6 acetylthiohexanoic acid; L-alanine-D-glutamate-meso-2,6-diaminoheptanedioate; L-alanine-L-glutamate; Alpha L Arabinan; 3 Hydroxy 4Z decenic acid; 3 Hydroxypentanoic acid; Acetate; Acetaldehyde; N-Acetyl-D-glucosamine; N-Acetyl-D-mannosamine; R Acetoin; Adenosine; Agmatine; 2-Oxoglutarate; Beta-Alanine; D-Alanine; D-Alanyl-D-alanine; L alaninylhistidine; L alaninylleucine; L alaninylthreonine; L alaninyltryptophan; N-Acetyl-D-glucosamine(anhydrous)N-Acetylmuramic acid; Ampicillin; Arbutin 6-phosphate; Arbutin; L-Arginine; Arsenite; Arsenate; L-Aspartate; Butyrate (n-C4:0); Benzoate; Calcium; Cadmium; Choline; Choline sulfate; Chsterol c; N,N'-diacetylchitobiose; Trans-Cinnamate; Citrate; Chloride; Chloramphenicol; Carboxymycobactin T (R=8 carbon, final carbon is carboxyl group); CO_2; Carbon monoxide; Cobalt; L-Carnitine; Copper; Hydrogen cyanide; Cytidine; 2,3-dihydroxybenzoate; Deoxyadenosine; Decanoate (n-C10:0); Deoxycytidine; Dextrin; Doxorubicin; Deoxyribose; Deoxyuridine; Enterochelin; Ethanolamine; Ethanol; Formaldehyde; Iron(III) chelated carboxymycobactin T (R=8 carbon, final carbon is carboxyl group); Iron (II); Iron (III); Fe(III)dicitrate; 2-3-dihydroxybenzoylserine trimer-Fe-III; Ferrypyoverdine P putida KT2440 specific; Fe-enterobactin; Folate; Formate; L-Fucose; Fumarate; Fusidic acid; Sn-Glycero-3-phosphocholine; Sn-Glycero-3-phosphoethanolamine; Beta D-Galactose; D-Galactose; D-Galactarate; D-Galactonate; D Galactarate; D-Galacturonate; D-Glucosamine; Glycolaldehyde; D-Glucose; D-Glucarate; D-Glucuronate; L-Glutamine; L-Glutamate; Beta-1,3/1,4-glucan (Barley, n=4, Glc beta1->3,4 Glc); Beta-1,3/1,4-glucan (Barley, n=6, Glc beta1->3,4 Glc); Glycine betaine; Glycerol 2-phosphate; (R)-Glycerate; Glycolate; L glycinylglutamine; L glycinylglutamate; L Glycinylmethionine; Glycylphenylalanine; L glycinylserine; Guanine; Hydrogen; H_2O; Hydrogen sulfide; H+; 3-[(3aS,4S,5R,7aS)-5-hydroxy-7a-methyl-1-oxo-octahydro-1H-indene-4-carboxylate; L histidinylglycine; L histidinylhistidine; L-Homoserine; Hexanoate (n-C6:0); Hypoxanthine; Isobutyrate; Isocitrate; L-Isoleucine; Indole; Potassium; Lactose; L-Leucine; Leucylleucine; Laminaribiose; Linoleic acid (all cis C18:2) n-6; L-Lysine; M-Xylene; D-Malate; L-Malate; Maltose; Maltoheptaose; Maltohexaose; D-Mannose; Mannotetraose; Melibiose; Methanol; D-Methionine; L-Methionine; L methionine R oxide; L Methionine S oxide.
Boundary reactions, extracellular space, both ways: Magnesium; Manganese; D-Mannitol 1-phosphate; D-Mannitol; Molybdate; Sodium; Ammonium; Nickel; NMN; Nitrite; Nitrate; Nitric oxide; Nonanoate; Novobiocin; O_2; Oxaloacetate; Octanoate (n-C8:0); Ornithine; Orotate; Oxalate; P-methyltoluene; Phenylacetaldehyde; Phenylethyl alcohol; Phenethylamine; 10 Phenyldecanoic acid; Protoheme; 9 Phenylnonanoic acid; Phosphate; Propionate (n-C3:0); Propanal; Propanoyl phosphate; Diphosphate; L-Proline; L-Prolinylglycine; Pentanoate; Putrescine; Pyoverdine P putida specific; Pyruvate; Raffinose; D-Ribose; L-Rhamnose; N Ribosylnicotinamide; Sulfur; Salmochelin-S2-Fe-III; Salmochelin-S4; Salmochelin-S4-Fe-III; Salmochelin-SX; Selenate; Siroheme; Shikimate; Selenite; Sulfite; Sulfate; Spermidine; Staphyloferrin A; Sucrose; Thiocyanate; Thymidine; 2 4 6 Trinitrotoluene; Toluene; Thiosulfate; Tetradecanoate (n-C14:0); Tetracycline; Undecaprenyl phosphate; Uridine; L-Valine; Xylotriose; D-Xylose; Xylobiose; Zinc; L-Histidine; L-Tryptophan; L-Tyrosine; D-Gluconate; Myo-Inositol; Succinate; Coniferol; L-Threonine; Glycine; L-Serine; L-Alanine; L-Cysteine; L-Asparagine; L-Phenylalanine; Xylan.
Boundary reactions, cytosol, leaves the system: 2-Octaprenyl-6-hydroxyphenol; P-Cresol; 4-Hydroxy-benzyl alcohol; Heme O C49H56FeN4O5; Siroheme.

Subsystem: Exchange/demand reaction